# De Novo Triacylglycerol Biosynthesis TG(14:1(9Z)/22:2(13Z,16Z)/14:1(9Z)) (SMP0021000, PW021875)

Organism: Homo sapiens
Category: Metabolite Pathway / Metabolic

## Summary
A triglyceride (TG, triacylglycerol, TAG, or triacylglyceride) is an ester derived from glycerol and three fatty acids. Triglycerides are the main constituents of body fat in humans and other animals, as well as vegetable fat. They are also present in the blood to enable the bidirectional transference of adipose fat and blood glucose from the liver, and are a major component of human skin oils. (Wikipedia) De novo biosynthesis of triglycerides is also known as the phosphatidic acid pathway, and it is mainly associated with the liver and adipose tissue. All membrane-localized enzymes are coloured dark green in the image. First, dihydroxyacetone phosphate (or glycerone phosphate) from glycolysis is used by the cytosolic enzyme glycerol-3-phosphate dehydrogenase [NAD(+)] to synthesize sn-glycerol 3-phosphate. Second, the mitochondrial outer membrane enzyme glycerol-3-phosphate acyltransferase esterifies an acyl-group to the sn-1 position of sn-glycerol 3-phosphate to form 1-acyl-sn-glycerol 3-phosphate (lysophosphatidic acid or LPA). The next three steps are localized to the endoplasmic reticulum membrane. The enzyme 1-acyl-sn-glycerol-3-phosphate acyltransferase converts LPA into phosphatidic acid (1,2-diacyl-sn-glycerol 3-phosphate) by esterifying an acyl-group to the sn-2 position of the glycerol backbone. Next, magnesium-dependent phosphatidate phosphatase catalyzes the conversion of phosphatidic acid into diacylglycerol. Last, the enzyme diacylglycerol O-acyltransferase synthesizes triacylglycerol from diacylglycerol and a fatty acyl-CoA.

## Proteins
Glycerol-3-phosphate acyltransferase 1, mitochondrial (GPAM, Q9HCL2); Glycerol-3-phosphate dehydrogenase [NAD(+)], cytoplasmic (GPD1, P21695); 1-acyl-sn-glycerol-3-phosphate acyltransferase alpha (AGPAT1, Q99943); Diacylglycerol O-acyltransferase 1 (DGAT1, O75907); Phosphatidate phosphatase LPIN1 (LPIN1, Q14693)

## Metabolites
Coenzyme A; DG(14:1(9Z)/22:2(13Z,16Z)/0:0); Dihydroxyacetone phosphate; Docosadienoyl-CoA; Glycerol 3-phosphate; Hydrogen Ion; LPA(14:1(9Z)/0:0); Myristoleoyl-CoA; NAD; NADH; PA(14:1(9Z)/22:2(13Z,16Z)); Phosphate; TG(14:1(9Z)/22:2(13Z,16Z)/14:1(9Z)); Water

## Reactions and transport
1. NADH + Dihydroxyacetone phosphate + Hydrogen Ion => NAD + Glycerol 3-phosphate; catalyst: Glycerol-3-phosphate dehydrogenase [NAD(+)], cytoplasmic (GPD1)
2. Myristoleoyl-CoA + Glycerol 3-phosphate => Coenzyme A + LPA(14:1(9Z)/0:0); catalyst: Glycerol-3-phosphate acyltransferase 1, mitochondrial (GPAM)
3. LPA(14:1(9Z)/0:0) + Docosadienoyl-CoA => Coenzyme A + PA(14:1(9Z)/22:2(13Z,16Z)); catalyst: 1-acyl-sn-glycerol-3-phosphate acyltransferase alpha (AGPAT1)
4. PA(14:1(9Z)/22:2(13Z,16Z)) + Water => DG(14:1(9Z)/22:2(13Z,16Z)/0:0) + Phosphate; catalyst: Phosphatidate phosphatase LPIN1 (LPIN1)
5. DG(14:1(9Z)/22:2(13Z,16Z)/0:0) + Myristoleoyl-CoA => Coenzyme A + TG(14:1(9Z)/22:2(13Z,16Z)/14:1(9Z)); catalyst: Diacylglycerol O-acyltransferase 1 (DGAT1)

## Linked pathways
Glycolysis via Dihydroxyacetone phosphate

## References
PMID 18238778, PMID 21873652, PMID 16214399, PMID 8944226, PMID 24549054, PMID 7772607, PMID 14702039, PMID 17974005